Lactobacillus spicheri DSM 15429 (Tjmoutinho/Lactobacillus): Primary bile acid biosynthesis
Organism: Levilactobacillus spicheri DSM 15429
8 reactions and 5 genes.
The model file names no subsystems; reactions are grouped by the subsystem or pathway that their identifiers have in BiGG, VMH, KEGG or MetaCyc, so a group may be only a fragment of its pathway.

- H2O + Taurochenodeoxycholate <-> Taurine + Chenodiol in the cytosol. chenodeoxycholoyltaurine amidohydrolase (EC 3.5.1.24, 3.5.1.74), encoded by 1423805_._4_._peg_._1395 or 1423805_._4_._peg_._2263.
- H2O + Taurocholate <-> Taurine + Cholate in the cytosol. Taurocholate amidohydrolase (EC 3.5.1.24), encoded by 1423805_._4_._peg_._1395 or 1423805_._4_._peg_._2263.
- H2O + Glycocholate <-> Glycine + Cholate in the cytosol. Glycocholate amidohydrolase (EC 3.5.1.24), encoded by 1423805_._4_._peg_._1395 or 1423805_._4_._peg_._2263.
- H2O + Glycochenodeoxycholate <-> Glycine + Chenodiol in the cytosol. Glycochenodeoxycholate amidohydrolase (EC 3.5.1.24), encoded by 1423805_._4_._peg_._1395 or 1423805_._4_._peg_._2263.
- Propionyl-CoA + Choloyl-CoA <-> CoA + 3alpha,7alpha,12alpha-Trihydroxy-5beta-24-oxocholestanoyl-CoA in the cytosol. 3alpha,7alpha,12alpha-trihydroxy-5beta-cholanoyl-CoA:propanoyl-CoA C-acyltransferase (EC 2.3.1.176), encoded by 1423805_._4_._peg_._1905.
- NAD + 3alpha,7alpha,12alpha,24-Tetrahydroxy-5beta-cholestanoyl-CoA <-> NADH + H+ + 3alpha,7alpha,12alpha-Trihydroxy-5beta-24-oxocholestanoyl-CoA in the cytosol. 3alpha,7alpha,12alpha,24-tetrahydroxy-5beta-cholestanoyl-CoA:NAD+ oxidoreductase (EC 1.1.1.35), encoded by 1423805_._4_._peg_._1639 or 1423805_._4_._peg_._1824.
- NAD + 3alpha,7alpha,24-Trihydroxy-5beta-cholestanoyl-CoA <-> NADH + H+ + 3alpha,7alpha-Dihydroxy-5beta-24-oxocholestanoyl-CoA in the cytosol. 3alpha,7alpha,24-trihydroxy-5beta-cholestanoyl-CoA:NAD+ oxidoreductase (EC 1.1.1.35), encoded by 1423805_._4_._peg_._1639 or 1423805_._4_._peg_._1824.
- Propionyl-CoA + Chenodeoxycholoyl-CoA <-> CoA + 3alpha,7alpha-Dihydroxy-5beta-24-oxocholestanoyl-CoA in the cytosol. Propanoyl-CoA:acetyl-CoA C-acyltransferase (EC 2.3.1.176), encoded by 1423805_._4_._peg_._1905.

Genes: 1423805_._4_._peg_._1395, 1423805_._4_._peg_._2263, 1423805_._4_._peg_._1905, 1423805_._4_._peg_._1639, 1423805_._4_._peg_._1824